Cysteine and methionine metabolism in Saccharomyces cerevisiae S288C
Subsystem of The Consensus Genome-Scale Metabolic Model of Yeast (hongzhonglu/digital_cell_course), a genome-scale metabolic model of Saccharomyces cerevisiae S288C. It holds 22 reactions and 26 genes.

reaction | equation | compartment | EC | gene rule | PMID
5'-methylthioadenosine phosphorylase | 5'-S-methyl-5'-thioadenosine + phosphate => adenine + S-methyl-5-thio-alpha-D-ribose 1-phosphate | cytoplasm | 2.4.2.28 | MEU1 [YLR017W] | 14506228
5-methylthioribose-1-phosphate isomerase | S-methyl-5-thio-alpha-D-ribose 1-phosphate <=> S-methyl-5-thio-D-ribulose 1-phosphate | cytoplasm | - | MRI1 [YPR118W] | 14506228
5-methylthio-5-deoxy-D-ribulose 1-phosphate dehydratase | S-methyl-5-thio-D-ribulose 1-phosphate => 5-(methylsulfanyl)-2,3-dioxopentyl phosphate + H2O | cytoplasm | - | MDE1 [YJR024C] | 14506228
2,3-diketo-5-methylthio-1-phosphopentane degradation reaction | 5-(methylsulfanyl)-2,3-dioxopentyl phosphate + 3 H2O => 4-methylthio-2-oxobutanoate + formate + 6 H+ + phosphate | cytoplasm | 1.13.11.54, 3.1.3.77 | UTR4 [YEL038W] and ADI1 [YMR009W] | 14506228
2-keto-4-methylthiobutyrate transamination | 4-methylthio-2-oxobutanoate + L-glutamate => 2-oxoglutarate + L-methionine | cytoplasm | - | BAT1 [YHR208W] or BAT2 [YJR148W] or ARO8 [YGL202W] or ARO9 [YHR137W] | 14506228
2-aminobutanoate:2-oxoglutarate aminotransferase | 2-oxobutanoate + L-glutamate <=> 2-oxoglutarate + 2-aminobutanoate | cytoplasm | 2.6.1.42 | - | -
methionine adenosyltransferase | ATP + H2O + L-methionine => diphosphate + phosphate + S-adenosyl-L-methionine | cytoplasm | 2.5.1.6 | SAM2 [YDR502C] or SAM1 [YLR180W] | 194884
diphthine synthase | 2-(3-amino-3-carboxypropyl)-L-histidine + S-adenosyl-L-methionine => 2-[3-carboxy-3-(methylammonio)propyl]-L-histidine + H+ + S-adenosyl-L-homocysteine | cytoplasm | 2.1.1.314 | DPH5 [YLR172C] | 1508200
adenosylhomocysteinase | H2O + S-adenosyl-L-homocysteine => adenosine + L-homocysteine | cytoplasm | 3.3.1.1 | SAH1 [YER043C] | 15556636
homocysteine S-methyltransferase | L-homocysteine + S-adenosyl-L-methionine => H+ + L-methionine + S-adenosyl-L-homocysteine | cytoplasm | 2.1.1.10 | MHT1 [YLL062C] or SAM4 [YPL273W] | 11013242
L-methionine:thioredoxin-disulfide S-oxidoreductase | H2O + L-methionine + TRX1 disulphide <=> H+ + TRX1 + L-methionine (S)-S-oxide | cytoplasm | 1.8.4.11 | MXR1 [YER042W] | -
N-Acyl-Aliphatic-L-Amino Acid Amidohydrolase | H2O + N(alpha)-acetyl-L-methionine <=> acetate + L-methionine | cytoplasm | 3.5.1.14 | - | -
methionine synthase | 5-methyltetrahydrofolate + L-homocysteine => L-methionine + THF | cytoplasm | 2.1.1.14 | MET6 [YER091C] | 16083849
Iron sulfur cluster assembly protein 2, mitochondrial (Iron sulfur cluster scaffold protein 2) | S-sulfanyl-[L-cysteine desulfurase] + [disordered-form [Fe-S] cluster scaffold protein] => S-sulfanyl-[cysteine desulfurase]-[disordered-form scaffold protein] complex | mitochondrion | - | ISU2 [YOR226C] or ISU1 [YPL135W] | -
3-Sulfino-L-alanine 4-carboxy-lyase | H2O + 3-sulfino-L-alanine => H+ + L-alanine + sulphite | cytoplasm | 3.13.1.- | - | -
Amino-Acid N-Acetyltransferase | CoA + H+ + N-acetyl-L-cysteine <=> acetyl-CoA + L-cysteine | cytoplasm | - | - | -
homoserine O-trans-acetylase | acetyl-CoA + L-homoserine => CoA + O-acetyl-L-homoserine | cytoplasm | 2.3.1.31 | MET2 [YNL277W] | 16232856
cystathionine gamma-synthase | L-cysteine + O-acetyl-L-homoserine => acetate + H+ + L-cystathionine | cytoplasm | 2.5.1.48 | STR2 [YJR130C] | 10821189
cystathionine b-lyase | H2O + L-cystathionine => ammonium + L-homocysteine + pyruvate | cytoplasm | 4.4.1.8 | IRC7 [YFR055W] or STR3 [YGL184C] | 10922376
cystathionine g-lyase | H2O + L-cystathionine => 2-oxobutanoate + ammonium + L-cysteine | cytoplasm | 4.4.1.1 | CYS3 [YAL012W] | 1577698
O-succinylhomoserine lyase (L-cysteine) | L-cysteine + O-succinyl-L-homoserine <=> H+ + L-cystathionine + succinate | cytoplasm | 4.4.1.1 | HSU1 [YLL058W] or YML082W or CYS3 [YAL012W] | 8511969
L-cysteate bisulfite-lyase (deaminating) | H2O + L-cysteate => ammonium + H+ + pyruvate + sulphite | cytoplasm | 4.4.1.25 | - | -